1720300.0 (lanl/friendlyNets): Folate biosynthesis
Organism: Mediterraneibacter massiliensis
11 reactions and 7 genes.
The model file names no subsystems; reactions are grouped by the subsystem or pathway that their identifiers have in BiGG, VMH, KEGG or MetaCyc, so a group may be only a fragment of its pathway.

reaction | equation | compartment | EC | gene rule | PMID
GTP 8,9-hydrolase | H2O + GTP → Formamidopyrimidine nucleoside triphosphate | cytosol | 3.5.4.16 | WP_059068818.1 | -
formamidopyrimidine nucleoside triphosphate amidohydrolase | Formamidopyrimidine nucleoside triphosphate + H2O ⇌ Formate + 2,5-Diaminopyrimidine nucleoside triphosphate + H+ | cytosol | 3.5.4.16 | WP_059068818.1 | -
2,5-Diaminopyrimidine nucleoside triphosphate mutase | 2,5-Diaminopyrimidine nucleoside triphosphate ⇌ 2,5-Diamino-6-(5'-triphosphoryl-3',4'-trihydroxy-2'-oxopentyl)- amino-4-oxopyrimidine | cytosol | 3.5.4.16 | WP_059068818.1 | -
2-Amino-4-hydroxy-6-(erythro-1,2,3-trihydroxypropyl) dihydropteridine triphosphate hydrolase | 2,5-Diamino-6-(5'-triphosphoryl-3',4'-trihydroxy-2'-oxopentyl)- amino-4-oxopyrimidine → 7,8-Dihydroneopterin 3'-triphosphate + H2O | cytosol | 3.5.4.16 | WP_059069827.1 or WP_059068818.1 | -
2-Amino-4-hydroxy-6-(erythro-1,2,3-trihydroxypropyl) dihydropteridine triphosphate phosphohydrolase (alkaline optimum) | 3 H2O + 7,8-Dihydroneopterin 3'-triphosphate → 3 Phosphate + 3 H+ + Dihydroneopterin | cytosol | 3.1.3.1 | WP_059068819.1 | -
2-amino-4-hydroxy-6-(D-erythro-1,2,3-trihydroxypropyl)-7,8-dihydropteridine glycolaldehyde-lyase | Dihydroneopterin ⇌ Glycolaldehyde + 6-hydroxymethyl dihydropterin | cytosol | 4.1.2.25 | WP_059068823.1 | -
ATP:2-amino-4-hydroxy-6-hydroxymethyl-7,8-dihydropteridine 6'-pyrophosphotransferase | ATP + 6-hydroxymethyl dihydropterin → AMP + H+ + 2-Amino-4-hydroxy-6-hydroxymethyl-7-8-dihydropteridinediphosphate | cytosol | 2.7.6.3 | WP_059068823.1 | -
2-amino-4-hydroxy-6-hydroxymethyl-7,8-dihydropteridine-diphosphate:4-aminobenzoate 2-amino-4-hydroxydihydropteridine-6-methenyltransferase | ABEE + 2-Amino-4-hydroxy-6-hydroxymethyl-7-8-dihydropteridinediphosphate → PPi + H+ + Dihydropteroate | cytosol | 2.5.1.15 | WP_059068821.1 or WP_059068823.1 | -
2-amino-4-hydroxy-6-hydroxymethyl-7,8-dihydropteridine:4-aminobenzoate 2-amino-4-hydroxydihydropteridine-6-methenyltransferase | ABEE + 6-hydroxymethyl dihydropterin ⇌ H2O + Dihydropteroate | cytosol | 2.5.1.15 | WP_059068821.1 or WP_059068823.1 | -
7,8-dihydropteroate:L-glutamate ligase (ADP-forming) | ATP + L-Glutamate + Dihydropteroate → ADP + Phosphate + H+ + Dihydrofolate | cytosol | 6.3.2.12, 6.3.2.17 | (WP_059067260.1 or WP_059068816.1) and (WP_059067260.1 or WP_059068816.1) | -
Tetrahydrofolate:L-glutamate gamma-ligase (ADP-forming) | ATP + L-Glutamate + Tetrahydrofolate → THF-L-glutamate + ADP + Phosphate + H+ | cytosol | 6.3.2.17 | WP_059067260.1 or WP_059068816.1 | -

Genes: WP_059068821.1, WP_059068823.1, WP_059069827.1, WP_059068818.1, WP_059068819.1, WP_059067260.1, WP_059068816.1